One subsystem of 2702.149 (emmamglass/bacterialvaginosis_interactions), a genome-scale metabolic model of Gardnerella vaginalis: 7 reactions and 6 genes.
The model file names no subsystems; reactions are grouped by the subsystem or pathway that their identifiers have in BiGG, VMH, KEGG or MetaCyc, so a group may be only a fragment of its pathway.
Gene identifiers with a prefix, such as gvh:HMPREF9231_1244, appear to be sequence matches in KEGG and can belong to other species.

- Glycerol-3-phosphate + NAD <=> Glycerone-phosphate + NADH + H+ in the cytosol. 1.1.1.8-RXN (EC 1.1.1.94), encoded by gvh:HMPREF9231_1244.
- NADP + Glycerol-3-phosphate <=> NADPH + H+ + Glycerone-phosphate in the cytosol. Glycerol-3-Phosphate Dehydrogenase (Nad(P)+)-(Nadp) (EC 1.1.1.94), encoded by gvh:HMPREF9231_1244.
- CTP + 1,2-diacyl-sn-glycerol 3-phosphate <=> CDP-diacylglycerol + PPi in the cytosol. CTP:phosphatidate cytidyltransferase (EC 2.7.7.41), encoded by gvg:HMPREF0421_20811.
- Glycerol-3-phosphate + CDP-diacylglycerol <=> Phosphatidylglycerophosphate + CMP + H+ in the cytosol. CDPdiacylglycerol:sn-glycerol-3-phosphate 3-phosphatidyltransferase (EC 2.7.8.5), encoded by gvg:HMPREF0421_20860 or gvg:HMPREF0421_20870.
- CDP-diacylglycerol + Phosphatidylglycerol <=> Cardiolipin + CMP + H+ in the cytosol. Cdp-Diacylglycerol:Phosphatidylglycerol 3-Phosphatidyltransferase (EC 2.7.8.-), encoded by gvg:HMPREF0421_20814.
- ps_BS + H+ <=> Phosphatidylethanolamine + CO2 in the cytosol. Phsophatidyl-L-serine carboxy-lyase (EC 4.1.1.65), encoded by tts:Ththe16_1193.
- CTP + Glycerol-3-phosphate <=> PPi + CDPglycerol in the cytosol. CTP:sn-glycerol-3-phosphate cytidylyltransferase (EC 2.7.7.39), no gene assigned.

Subsystem: Glycerophospholipid metabolism